One carbon pool by folate in Vibrio ezurae
Subsystem of 252583.6 (emmamglass/ProbioticsAndWomensHealth), a genome-scale metabolic model of Vibrio ezurae. It holds 15 reactions and 18 genes.
The model file names no subsystems; reactions are grouped by the subsystem or pathway that their identifiers have in BiGG, VMH, KEGG or MetaCyc, so a group may be only a fragment of its pathway.
The model names genes by KEGG entries, such as vbr:A6E01_10985. These are probably homologs, not this organism's own genes.

reaction | equation | compartment | EC | gene rule | PMID
5-Formyltetrahydrofolate Cyclo-Ligase | 5-Formyltetrahydrofolate + ATP → ADP + Phosphate + 5-10-Methenyltetrahydrofolate | cytosol | 6.3.3.2 | vbr:A6E01_10985 or lki:LKI_09915 | -
N2-Formyl-N1-(5-phospho-D-ribosyl)glycinamide formyltransferase | Tetrahydrofolate + N-Formyl-GAR + 2 H+ ⇌ 5-10-Methenyltetrahydrofolate + GAR + H2O | cytosol | 2.1.2.2 | vbr:A6E01_09570 or vbr:A6E01_06190 | -
Methenyltetrahydrofolate Cyclohydrolase | H+ + 10-Formyltetrahydrofolate ⇌ H2O + 5-10-Methenyltetrahydrofolate | cytosol | 3.5.4.9 | vbr:A6E01_09050 | -
Methylenetetrahydrofolate Dehydrogenase (Nadp+) | NADPH + 5-10-Methenyltetrahydrofolate ⇌ 5-10-Methylenetetrahydrofolate + NADP | cytosol | 1.5.1.5 | vbr:A6E01_09050 | -
5-Methyltetrahydrofolate:Nad+ Oxidoreductase | NADH + H+ + 5-10-Methylenetetrahydrofolate ⇌ 5-Methyltetrahydrofolate + NAD | cytosol | 1.5.1.20 | vbr:A6E01_01005 or bbar:RHAL1_02630 | -
5,10-methylenetetrahydrofolate reductase (FADH)-(NADP) | NADPH + H+ + 5-10-Methylenetetrahydrofolate ⇌ NADP + 5-Methyltetrahydrofolate | cytosol | 1.5.1.20 | vbr:A6E01_01005 or bbar:RHAL1_02630 | -
RXN-6321 | H+ + 5-Formyltetrahydrofolate → H2O + 5-10-Methenyltetrahydrofolate | cytosol | 2.1.2.10 | vbr:A6E01_13980 or msd:MYSTI_06963 | -
5,6,7,8-Tetrahydrofolate:Nadp+ Oxidoreductase | Folate + 2 NADPH + 2 H+ ⇌ 2 NADP + Tetrahydrofolate | cytosol | 1.5.1.3 | nml:Namu_2811 or dat:HRM2_08780 or this:HZT40_08735 or vbr:A6E01_01575 | -
5,6,7,8-tetrahydrofolate:NADP+ oxidoreductase | NADP + Tetrahydrofolate ⇌ NADPH + H+ + Dihydrofolate | cytosol | 1.5.1.3 | nml:Namu_2811 or dat:HRM2_08780 or this:HZT40_08735 or vbr:A6E01_01575 | -
Dihydrofolate:NAD+ oxidoreductase | NAD + Dihydrofolate ⇌ NADH + H+ + Folate | cytosol | 1.5.1.3 | nml:Namu_2811 or dat:HRM2_08780 or this:HZT40_08735 or vbr:A6E01_01575 | -
5,6,7,8-Tetrahydrofolate:NAD+ oxidoreductase | 2 NAD + Tetrahydrofolate ⇌ 2 NADH + 2 H+ + Folate | cytosol | 1.5.1.3 | nml:Namu_2811 or dat:HRM2_08780 or this:HZT40_08735 or vbr:A6E01_01575 | -
Dihydrofolate:NADP+ oxidoreductase | NADP + Dihydrofolate ⇌ NADPH + H+ + Folate | cytosol | 1.5.1.3 | nml:Namu_2811 or dat:HRM2_08780 or this:HZT40_08735 or vbr:A6E01_01575 | -
5,6,7,8-Tetrahydrofolate:NAD+ oxidoreductase | NADH + H+ + Dihydrofolate ⇌ NAD + Tetrahydrofolate | cytosol | 1.5.1.3 | nml:Namu_2811 or dat:HRM2_08780 or this:HZT40_08735 or vbr:A6E01_01575 | -
10-Formyltetrahydrofolate:L-methionyl-tRNA N-formyltransferase | L-Methionyl-tRNA + 10-Formyltetrahydrofolate ⇌ N-Formylmethionyl-tRNA + H+ + Tetrahydrofolate | cytosol | 2.1.2.9 | eat:EAT1b_2867 or mms:mma_0748 or vbr:A6E01_00215 or haxi:HAALTHF_00280n | -
Formate--Tetrahydrofolate Ligase | ATP + Formate + Tetrahydrofolate ⇌ ADP + Phosphate + 10-Formyltetrahydrofolate | cytosol | 6.3.4.3 | vbr:A6E01_17860 | -